Thiamine metabolism in Acinetobacter baumannii strain 1413216.3
Subsystem of iCN718 strain model 1413216.3, a genome-scale metabolic model of Acinetobacter baumannii strain 1413216.3. It holds 9 reactions and 8 genes.

reaction | equation | compartment | EC | gene rule | PMID
Thiaminase | H2O + Thiamin <-> 4-Amino-5-hydroxymethyl-2-methylpyrimidine + 4-Methyl-5-(2-hydroxyethyl)-thiazole + H+ | cytosol | 3.5.99.2 | ABAYE0200 | -
Hydroxymethylpyrimidine kinase (ATP) | 4-Amino-5-hydroxymethyl-2-methylpyrimidine + ATP C10H12N5O13P3 -> 4-Amino-2-methyl-5-phosphomethylpyrimidine + ADP C10H12N5O10P2 + H+ | cytosol | 2.7.1.49 | ABAYE2989 | -
Phosphomethylpyrimidine kinase | 4-Amino-2-methyl-5-phosphomethylpyrimidine + ATP C10H12N5O13P3 -> 2-Methyl-4-amino-5-hydroxymethylpyrimidine diphosphate + ADP C10H12N5O10P2 | cytosol | 2.7.4.7 | ABAYE2989 | -
Thiamine-phosphate diphosphorylase | 2-Methyl-4-amino-5-hydroxymethylpyrimidine diphosphate + 4-Methyl-5-(2-phosphoethyl)-thiazole + H+ -> Diphosphate + Thiamin monophosphate | cytosol | 2.5.1.3 | ABAYE1010 | -
Thiamine-phosphate kinase | ATP C10H12N5O13P3 + Thiamin monophosphate -> ADP C10H12N5O10P2 + Thiamine diphosphate | cytosol | 2.7.4.16 | ABAYE0093 | -
Thiamin pyrophosphatase | H2O + Thiamine diphosphate <-> H+ + Phosphate + Thiamin monophosphate | cytosol | 3.6.1, 3.6.1.-, 3.6.1.15 | ABAYE3296 | -
Hydroxyethylthiazole kinase | 4-Methyl-5-(2-hydroxyethyl)-thiazole + ATP C10H12N5O13P3 <-> 4-Methyl-5-(2-phosphoethyl)-thiazole + ADP C10H12N5O10P2 + H+ | cytosol | 2.7.1.50 | ABAYE1466 | -
TBT | 5-amino-1-(5-phospho-D-ribosyl)imidazole -> 4-Amino-5-hydroxymethyl-2-methylpyrimidine | cytosol | - | ABAYE3518 | -
DAAO | Glycine <-> Iminoglycine | cytosol | - | ABAYE2910 | -